A KEGG organism pathway
Organism: Komagataeibacter diospyri MI2
The steps and any description are KEGG's general ones. This genome's genes are matched to them by orthology.
Only part of this genome's gene assignments is listed here.

Reactions:
* epsilon-Caprolactone => 6-Hydroxyhexanoic acid. epsilon-Caprolactone + H2O <=> 6-Hydroxyhexanoic acid (R03751, EC 3.1.1.17). Catalysed by gluconolactonase: ACE2AA_17410.

This pathway is Degradation of aromatic compounds - Komagataeibacter diospyri MI2.
KEGG pathway kdo01220
Class: Pathway map

Microorganisms are known to be capable of degrading diverse chemical substances including man-made chemicals in the environment that are mostly aromatic compounds. This diagram illustrates combination patterns of reaction modules for biodegradation of aromatic compounds, consisting of three main types of ring dihydroxylation modules, followed by meta- or ortho-cleavage modules, together with an optional preprocessing module for converting methyl group to carboxyl group on the aromatic ring.
